Bordbar2011_HumanErythrocyteMet_COBRA (codekaust/ModelPolisher): genome-scale metabolic model of Homo sapiens
File iAB_RBC_283.xml in the GitHub repository codekaust/ModelPolisher.
This is a metabolism model of Homo sapiens in SBML format.
Redistribution and use of any part of this model from BiGG Models knowledge-base, with or without modification, are permitted provided that the following conditions are met: Redistributions of this SBML file must retain the above copyright notice, this list of conditions and the following disclaimer. Redistributions in a different form must reproduce the above copyright notice, this list of conditions and the following disclaimer in the documentation and/or other materials provided with the distribution. This model is distributed in the hope that it will be useful, but WITHOUT ANY WARRANTY; without even the implied warranty of MERCHANTABILITY or FITNESS FOR A PARTICULAR PURPOSE.
Redistributions of this SBML file must retain the above copyright notice, this list of conditions and the following disclaimer.
Redistributions in a different form must reproduce the above copyright notice, this list of conditions and the following disclaimer in the documentation and/or other materials provided with the distribution.
For specific licensing terms about this particular model and regulations of commercial use, see this model in BiGG Models knowledge-base.

The model has 469 reactions, 342 metabolites and 370 genes. Metabolites by compartment: cytoplasm 266, extracellular 76.

Subsystems (reactions, genes):
- Exchange and demand reactions: 99, 0
- Transport, Extracellular: 77, 46
- Glycerophospholipid Metabolism: 67, 49
- Inositol Phosphate Metabolism: 40, 8
- Nucleotides: 19, 51
- Diacylglycerol Synthesis: 17, 17
- Glycolysis/Gluconeogenesis: 15, 23
- NAD Metabolism: 11, 8
- Pentose Phosphate Pathway: 10, 10
- Aminosugar Metabolism: 9, 11
- Fructose and Mannose Metabolism: 8, 18
- Vitamin B6 Metabolism: 8, 5
- Heme Biosynthesis: 7, 6
- Pentose and Glucuronate Interconversions: 7, 3
- Galactose metabolism: 6, 7
- Methionine Salvage: 5, 3
- Carnitine shuttle: 5, 2
- Glutathione Metabolism: 5, 14
- Riboflavin Metabolism: 4, 6
- Purine Catabolism: 4, 3
- Urea cycle/amino group metabolism: 4, 4
- Fatty acid activation: 4, 1
- Pyruvate Metabolism: 4, 3
- Thiamine Metabolism: 4, 2
- Salvage Pathway: 3, 2
- Methionine Metabolism: 3, 4
- Heme Degradation: 3, 5
- Tyrosine metabolism: 3, 2
- Citric Acid Cycle: 3, 3
- Arginine and Proline Metabolism: 2, 2
- Glutamate metabolism: 2, 2
- Pyrimidine Biosynthesis: 2, 1
- ROS Detoxification: 1, 1
- Reactions with no subsystem: 1, 0
- Ascorbate and Aldarate Metabolism: 1, 0
- Miscellaneous: 1, 3
- Eicosanoid Metabolism: 1, 1
- Pyrimidine Catabolism: 1, 1
- Phenylalanine metabolism: 1, 1
- Oxidative Phosphorylation: 1, 1
- Starch and Sucrose Metabolism: 1, 1